One subsystem of Prokaryote_Universal (emmamglass/reconstructor), a genome-scale metabolic model of an organism or community that the file does not name: 6 reactions.
The model file names no subsystems; reactions are grouped by the subsystem or pathway that their identifiers have in BiGG, VMH, KEGG or MetaCyc, so a group may be only a fragment of its pathway.

1. N,N'-Diacetylchitobiose:Phosphate N-Acetyl-D-Glucosaminyltransferase, EC 2.4.1.280
   N-Acetyl-D-glucosamine + 2-acetamido-2-deoxy-1-O-phosphonato-alpha-D-glucopyranose -> Phosphate + Chitobiose  (cytosol)

2. TRANS-RXN0-445.ce
   Chitobiose [extracellular] <-> Chitobiose [cytosol]

3. N,N'-diacetylchitobiose phosphorylase, EC 2.4.1.280
   N-Acetyl-D-glucosamine + 2-acetamido-2-deoxy-1-O-phosphonato-alpha-D-glucopyranose -> Phosphate + Chitobiose  (cytosol)

4. chitobiase, EC 3.2.1.-
   H2O + beta-D-glucosaminyl-(1->4)-beta-D-glucosamine-6-phosphate <-> GLUM + D-Glucosamine phosphate  (cytosol)

5. Glucosamine Kinase, EC 2.7.1.1, 2.7.1.8
   ATP + GLUM <-> ADP + H+ + D-Glucosamine phosphate  (cytosol)

6. Chitobiase, EC 3.2.1.-
   H2O + CPD-15993 <-> GLUM + D-Glucosamine phosphate  (cytosol)

Subsystem: chitin derivatives degradation